A KEGG organism pathway
Organism: Celeribacter ethanolicus (Prokaryotes > Bacteria > Alphaproteobacteria > Celeribacter)
Genes are placed on KEGG's reference pathway by orthology. The organism may not use every step.

## Reaction sequence 1 (genes listed for only part of it)
Step 1: Sulfate => Adenylyl sulfate. ATP + Sulfate <=> Diphosphate + Adenylyl sulfate (R00529, EC 2.7.7.4). Catalysed by sulfate adenylyltransferase: CEW89_18070.
Step 2: Adenylyl sulfate => 3'-Phosphoadenylyl sulfate. Reaction R00509. No gene is listed for this step.
Step 3: 3'-Phosphoadenylyl sulfate => Sulfite. Thioredoxin + 3'-Phosphoadenylyl sulfate <=> Thioredoxin disulfide + Sulfite + Adenosine 3',5'-bisphosphate (R02021, EC 1.8.4.8). Catalysed by phosphoadenosine phosphosulfate reductase: CEW89_01170.
Step 4: Sulfite => Hydrogen sulfide. Hydrogen sulfide + 3 NADP+ + 3 H2O <=> Sulfite + 3 NADPH + 3 H+ (R00858, EC 1.8.1.2). Catalysed by sulfite reductase (NADPH) flavoprotein alpha-component: CEW89_15430, CEW89_19915; sulfite reductase (NADPH) hemoprotein beta-component: CEW89_01175.

## Further reactions
Thiosulfate => Sulfate. Thiosulfate + 5 H2O + 8 Ferricytochrome c <=> 2 Sulfate + 8 Ferrocytochrome c + 10 H+ (R10151). Catalysed by L-cysteine S-thiosulfotransferase: soxA (CEW89_07115); L-cysteine S-thiosulfotransferase: soxX (CEW89_07130); S-sulfosulfanyl-L-cysteine sulfohydrolase: soxB (CEW89_07110); sulfane dehydrogenase subunit SoxC: soxC (CEW89_07105); sulfur-oxidizing protein SoxY: soxY (CEW89_07125); sulfur-oxidizing protein SoxZ: soxZ (CEW89_07120); S-disulfanyl-L-cysteine oxidoreductase SoxD: CEW89_07100.
Hydrogen sulfide => L-Cysteine. O-Acetyl-L-serine + Hydrogen sulfide <=> L-Cysteine + Acetate (R00897, EC 2.5.1.47). Catalysed by cysteine synthase: CEW89_06050.
Links Tetrathionate and Thiosulfate. Tetrathionate + 2 e- <=> 2 Thiosulfate (R10150). Catalysed by tetrathionate reductase subunit A: CEW89_17830; tetrathionate reductase subunit B: CEW89_17840; tetrathionate reductase subunit C: CEW89_17835.

Name of this pathway: Sulfur cycle - Celeribacter ethanolicus
KEGG pathway ceh01320
Class: Pathway map

## Modules complete in this genome
Cysteine biosynthesis, serine => cysteine (M00021)
Sulfur oxidation, SOX system, thiosulfate => sulfate (M00595)
